One subsystem of blankName (kaist-sbml/BtaSBML2964), a genome-scale metabolic model of Homo sapiens: 4054 reactions and 568 genes (part 17 of 19).

3475. Transport of 5-S-Glutathionyl-L-Dopa, EC 3.6.3.44
   5-S-glutathionyl-L-dopa [cytosol] + ATP [cytosol] + H2O [cytosol] => ADP [cytosol] + H+ [cytosol] + Pi [cytosol] + 5-S-glutathionyl-L-dopa [extracellular]
   Genes: RALBP1 or ABCC1
   Evidence: PMID 9164836

3476. Transport of 5-S-Cysteinyldopa
   5-S-cysteinyldopa [cytosol] <=> 5-S-cysteinyldopa [extracellular]

3477. Transport of 4-S-Glutathionyl-5, 6-Dihydroxyindoline
   ATP [cytosol] + H2O [cytosol] + 4-S-Glutathionyl-5,6-Dihydroxyindoline [cytosol] => ADP [cytosol] + H+ [cytosol] + Pi [cytosol] + 4-S-Glutathionyl-5,6-Dihydroxyindoline [extracellular]

3478. Transport of 5-S-Cysteinyldopamine
   5-S-Cysteinyldopamine [cytosol] <=> 5-S-Cysteinyldopamine [extracellular]

3479. Transport of 5-S-Glutathionyl-Dopamine, EC 3.6.3.44
   5-S-glutathionyl-dopamine [cytosol] + ATP [cytosol] + H2O [cytosol] => ADP [cytosol] + H+ [cytosol] + Pi [cytosol] + 5-S-glutathionyl-dopamine [extracellular]
   Genes: RALBP1 or ABCC1

3480. Transport of 6, 7-Dihydroxy-1, 2, 3, 4-Tetrahydroisoquinoline
   6,7-dihydroxy-1,2,3,4-tetrahydroisoquinoline [cytosol] <=> 6,7-dihydroxy-1,2,3,4-tetrahydroisoquinoline [extracellular]
   Evidence: PMID 8420138

3481. Transport of 6, 7-Dihydroxy-1, 2, 3, 4-Tetrahydroisoquinoline
   1,2-dehydrosalsolinol [cytosol] <=> 1,2-dehydrosalsolinol [extracellular]
   Evidence: PMID 8420138

3482. Ganglioside Ga1 (Asialo Gm1) Endocytosis
   GA1 [extracellular] => GA1 [lysosome]

3483. Ganglioside Gm1A Endocytosis
   GM1alpha [extracellular] => GM1alpha [lysosome]

3484. Ganglioside Gm2A Endocytosis
   GM2alpha [extracellular] => GM2alpha [lysosome]

3485. Lactosylceramide Endocytosis
   Galactosyl Glucosyl Ceramide [extracellular] => Galactosyl Glucosyl Ceramide [Golgi apparatus]

3486. Lactosylceramide Endocytosis
   Galactosyl Glucosyl Ceramide [extracellular] => Galactosyl Glucosyl Ceramide [lysosome]

3487. Ganglioside Gd3 Endocytosis
   GD3 [extracellular] => GD3 [Golgi apparatus]

3488. Ganglioside Gd3 Endocytosis
   GD3 [extracellular] => GD3 [lysosome]

3489. Transport of Gd3, Lysosomal
   GD3 [lysosome] => GD3 [cytosol]

3490. Transport of Gd3, Mitochondrial
   GD3 [cytosol] => GD3 [mitochondria]

3491. Ganglioside Gm1 Endocytosis
   Ganglioside Gm1 [extracellular] => Ganglioside Gm1 [Golgi apparatus]

3492. Ganglioside Gm1 Endocytosis
   Ganglioside Gm1 [extracellular] => Ganglioside Gm1 [lysosome]

3493. Ganglioside Gm2 Endocytosis
   GM2 [extracellular] => GM2 [Golgi apparatus]

3494. Ganglioside Gm2 Endocytosis
   GM2 [extracellular] => GM2 [lysosome]

3495. Ammonia Er Transport, Diffusion
   NH4+ [cytosol] <=> NH4+ [endoplasmic reticulum]

3496. Omega Hydroxy Testosterone Transport
   19-hydroxytestosterone [cytosol] <=> 19-hydroxytestosterone [endoplasmic reticulum]

3497. UDPgalactose Transport (Nuclear)
   UDP-galactose [cytosol] => UDP-galactose [nucleus]

3498. UDPgalactose Transport, Endoplasmatic Reticulum
   UDP-galactose [cytosol] => UDP-galactose [endoplasmic reticulum]

3499. Fatty Acid Intracellular Transport, Mitochondrial
   (9Z,12Z,15Z,18Z)-tetracosatetraenoyl-CoA [cytosol] <=> (9Z,12Z,15Z,18Z)-tetracosatetraenoyl-CoA [mitochondria]

3500. Fatty Acid Intracellular Transport, Mitochondrial
   (6Z,9Z,12Z,15Z,18Z)-tetracosapentaenoyl-CoA [cytosol] <=> (6Z,9Z,12Z,15Z,18Z)-tetracosapentaenoyl-CoA [mitochondria]

3501. Fatty Acid Intracellular Transport, Mitochondrial
   (9Z,12Z,15Z,18Z,21Z)-tetracosapentaenoyl-CoA [cytosol] <=> (9Z,12Z,15Z,18Z,21Z)-tetracosapentaenoyl-CoA [mitochondria]

3502. Phytoceramide Transport, Golgi Apparatus
   Phytoceramide [cytosol] => Phytoceramide [Golgi apparatus]

3503. Phytoceramide Transport, Endoplasmatic Reticulum
   Phytoceramide [cytosol] => Phytoceramide [endoplasmic reticulum]

3504. Sphingosine Intracellular Transport
   sphingosine [cytosol] <=> sphingosine [nucleus]

3505. Sphingosine Intracellular Transport
   sphingosine [cytosol] <=> sphingosine [Golgi apparatus]

3506. Dihydroceramide Transport, Golgi Apparatus
   dihydroceramide pool [cytosol] => dihydroceramide pool [Golgi apparatus]

3507. Dihydroceramide Transport, Endoplasmatic Reticulum
   dihydroceramide pool [cytosol] => dihydroceramide pool [endoplasmic reticulum]

3508. Phytosphingosine Transport, from Golgi to Cytosol (Flippase?)
   phytosphingosine [Golgi apparatus] => phytosphingosine [cytosol]

3509. Phytosphingosine Transport, from Er to Cytosol (Flippase?)
   phytosphingosine [endoplasmic reticulum] => phytosphingosine [cytosol]

3510. Transport of 3, 4-Dihydroxyphenylethanol via Passive Diffusion
   3,4-Dihydroxyphenylethanol [extracellular] <=> 3,4-Dihydroxyphenylethanol [cytosol]

3511. Galactocerebroside Intracellular Transport
   D-galactosyl-N-acylsphingosine [cytosol] <=> D-galactosyl-N-acylsphingosine [endoplasmic reticulum]

3512. Galactocerebroside Intracellular Transport
   D-galactosyl-N-acylsphingosine [cytosol] <=> D-galactosyl-N-acylsphingosine [nucleus]

3513. Ceramide Transport Protei
   ceramide pool [cytosol] <=> ceramide pool [nucleus]

3514. Transport of Gd1A
   GD1a [Golgi apparatus] => GD1a [cytosol]

3515. Transport of Gd1A
   GD1a [cytosol] => GD1a [nucleus]

3516. ADP/ATP Transporter, Golgi
   ADP [Golgi apparatus] + ATP [cytosol] => ADP [cytosol] + ATP [Golgi apparatus]

3517. Transport of Gd1B
   GD1b [cytosol] <=> GD1b [lysosome]

3518. Adenosine 3', 5'-Bisphosphate Lysosome Transport
   PAP [lysosome] => PAP [cytosol]

3519. Glucuronidated bile acid excretion (CA-24G)
   ATP [cytosol] + H2O [cytosol] + Cholic acid-24glucuronide, CA-24G [cytosol] => ADP [cytosol] + H+ [cytosol] + Pi [cytosol] + Cholic acid-24glucuronide, CA-24G [extracellular]
   Genes: ABCC2 or ABCC3 or ABCG2
   Evidence: PMID 10529008, 25210150

3520. Glucuronidated Compound Transport (CA-24G)
   Cholic acid-24glucuronide, CA-24G [cytosol] <=> Cholic acid-24glucuronide, CA-24G [endoplasmic reticulum]

3521. Glucuronidated bile acid excretion (CDCA-24G)
   ATP [cytosol] + H2O [cytosol] + Chenodeoxycholic acid-24glucuronide, CDCA-24G [cytosol] => ADP [cytosol] + H+ [cytosol] + Pi [cytosol] + Chenodeoxycholic acid-24glucuronide, CDCA-24G [extracellular]
   Genes: ABCC2 or ABCB11 or ABCC3 or ABCG2
   Evidence: PMID 10529008, 25210150

3522. Glucuronidated Compound Transport (CDCA-24G)
   Chenodeoxycholic acid-24glucuronide, CDCA-24G [cytosol] <=> Chenodeoxycholic acid-24glucuronide, CDCA-24G [endoplasmic reticulum]

3523. Glucuronidated bile acid excretion (CDCA-3G)
   ATP [cytosol] + H2O [cytosol] + Chenodeoxycholic acid-3glucuronide, CDCA-3G [cytosol] => ADP [cytosol] + H+ [cytosol] + Pi [cytosol] + Chenodeoxycholic acid-3glucuronide, CDCA-3G [extracellular]
   Genes: ABCC2 or ABCB11 or ABCC3 or ABCG2
   Evidence: PMID 10529008, 25210150

3524. Glucuronidated Compound Transport (CDCA-3G)
   Chenodeoxycholic acid-3glucuronide, CDCA-3G [cytosol] <=> Chenodeoxycholic acid-3glucuronide, CDCA-3G [endoplasmic reticulum]

3525. Glucuronidated bile acid excretion (DCA-24g)
   ATP [cytosol] + H2O [cytosol] + Deoxycholic acid-24glucuronide, CDA-24G [cytosol] => ADP [cytosol] + H+ [cytosol] + Pi [cytosol] + Deoxycholic acid-24glucuronide, CDA-24G [extracellular]
   Genes: ABCC2 or ABCB11 or ABCC3 or ABCG2
   Evidence: PMID 10529008, 25210150

3526. Glucuronidated Compound Transport (DCA-24g)
   Deoxycholic acid-24glucuronide, CDA-24G [cytosol] <=> Deoxycholic acid-24glucuronide, CDA-24G [endoplasmic reticulum]

3527. Glucuronidated bile acid excretion (DCA-3G)
   ATP [cytosol] + H2O [cytosol] + Deoxycholic acid-3glucuronide, CDA-3G [cytosol] => ADP [cytosol] + H+ [cytosol] + Pi [cytosol] + Deoxycholic acid-3glucuronide, CDA-3G [extracellular]
   Genes: ABCC2 or ABCB11 or ABCC3 or ABCG2
   Evidence: PMID 10529008, 25210150

3528. Glucuronidated Compound Transport (DCA-3G)
   Deoxycholic acid-3glucuronide, CDA-3G [cytosol] <=> Deoxycholic acid-3glucuronide, CDA-3G [endoplasmic reticulum]

3529. Glucuronidated bile acid excretion (HCA-24G)
   ATP [cytosol] + H2O [cytosol] + Hyocholic acid-24glucuronide, HCA-24G [cytosol] => ADP [cytosol] + H+ [cytosol] + Pi [cytosol] + Hyocholic acid-24glucuronide, HCA-24G [extracellular]
   Genes: ABCC2 or ABCB11 or ABCC3 or ABCG2
   Evidence: PMID 10529008, 25210150

3530. Glucuronidated Compound Transport (HCA-24G)
   Hyocholic acid-24glucuronide, HCA-24G [cytosol] <=> Hyocholic acid-24glucuronide, HCA-24G [endoplasmic reticulum]

3531. Glucuronidated bile acid excretion (HCA-6G)
   ATP [cytosol] + H2O [cytosol] + Hyocholic acid-6glucuronide, HCA-6G [cytosol] => ADP [cytosol] + H+ [cytosol] + Pi [cytosol] + Hyocholic acid-6glucuronide, HCA-6G [extracellular]
   Genes: ABCC2 or ABCB11 or ABCC3 or ABCG2
   Evidence: PMID 10529008, 25210150

3532. Glucuronidated Compound Transport (HCA-6G)
   Hyocholic acid-6glucuronide, HCA-6G [cytosol] <=> Hyocholic acid-6glucuronide, HCA-6G [endoplasmic reticulum]

3533. Glucuronidated bile acid excretion (HDCA-24G)
   ATP [cytosol] + H2O [cytosol] + Hyodeoxycholic acid-24glucuronide, HDCA-24G [cytosol] => ADP [cytosol] + H+ [cytosol] + Pi [cytosol] + Hyodeoxycholic acid-24glucuronide, HDCA-24G [extracellular]
   Genes: ABCC2 or ABCB11 or ABCC3 or ABCG2
   Evidence: PMID 10529008, 25210150

3534. Glucuronidated Compound Transport (HDCA-24G)
   Hyodeoxycholic acid-24glucuronide, HDCA-24G [cytosol] <=> Hyodeoxycholic acid-24glucuronide, HDCA-24G [endoplasmic reticulum]

3535. Glucuronidated bile acid excretion (HDCA-6G)
   ATP [cytosol] + H2O [cytosol] + Hyodeoxycholic acid-6glucuronide, HDCA-6G [cytosol] => ADP [cytosol] + H+ [cytosol] + Pi [cytosol] + Hyodeoxycholic acid-6glucuronide, HDCA-6G [extracellular]
   Genes: ABCC2 or ABCB11 or ABCC3 or ABCG2
   Evidence: PMID 10529008, 25210150

3536. Glucuronidated Compound Transport (HDCA-6G)
   Hyodeoxycholic acid-6glucuronide, HDCA-6G [cytosol] <=> Hyodeoxycholic acid-6glucuronide, HDCA-6G [endoplasmic reticulum]

3537. Glucuronidated bile acid excretion (LCA-24G)
   ATP [cytosol] + H2O [cytosol] + Lithocholic acid-24glucuronide, CDCA-24G [cytosol] => ADP [cytosol] + H+ [cytosol] + Pi [cytosol] + Lithocholic acid-24glucuronide, CDCA-24G [extracellular]
   Genes: ABCC2 or ABCB11 or ABCC3 or ABCG2
   Evidence: PMID 10529008, 25210150

3538. Glucuronidated Compound Transport (LCA-24G)
   Lithocholic acid-24glucuronide, CDCA-24G [cytosol] <=> Lithocholic acid-24glucuronide, CDCA-24G [endoplasmic reticulum]

3539. Glucuronidated bile acid excretion (LCA-3G)
   ATP [cytosol] + H2O [cytosol] + Lithocholic acid-3glucuronide, CDCA-3G [cytosol] => ADP [cytosol] + H+ [cytosol] + Pi [cytosol] + Lithocholic acid-3glucuronide, CDCA-3G [extracellular]
   Genes: ABCC2 or ABCB11 or ABCC3 or ABCG2
   Evidence: PMID 10529008, 25210150

3540. Glucuronidated Compound Transport (LCA-3G)
   Lithocholic acid-3glucuronide, CDCA-3G [cytosol] <=> Lithocholic acid-3glucuronide, CDCA-3G [endoplasmic reticulum]

3541. Bile salt transport (hyodeoxycholic acid)
   hyodeoxycholate [cytosol] <=> hyodeoxycholate [endoplasmic reticulum]
   Evidence: PMID 15975683

3542. 1A25HVITD2tm
   1-alpha,25-dihydroxyvitamin D2 [mitochondria] <=> 1-alpha,25-dihydroxyvitamin D2 [cytosol]

3543. 1A25HVITD2t
   1-alpha,25-dihydroxyvitamin D2 [cytosol] <=> 1-alpha,25-dihydroxyvitamin D2 [extracellular]

3544. GLACtm
   D-glucurono-6,3-lactone [cytosol] <=> D-glucurono-6,3-lactone [mitochondria]

3545. PIt2mi
   H+ [inner mitochondria] + Pi [inner mitochondria] => H+ [mitochondria] + Pi [mitochondria]
   Genes: SLC25A3

3546. Htmi
   H+ [inner mitochondria] => H+ [mitochondria]
   Genes: SLC25A30 or UCP1 or SLC25A27 or UCP3 or UCP2

3547. MAR10023
   biomass [cytosol] => biomass [extracellular]

3548. acyl-CoA pool transport (Cytosol to Peroxisome)
   acyl-CoA pool [cytosol] <=> acyl-CoA pool [peroxisome]

3549. TAG-chylomicron pool transport (Cytosol to Extracellular)
   TAG-chylomicron pool [cytosol] => TAG-chylomicron pool [extracellular]

3550. TAG-chylomicron pool transport (Cytosol to Lysosome)
   TAG-chylomicron pool [cytosol] <=> TAG-chylomicron pool [lysosome]

3551. 1,2-diacylglycerol-LD-PC pool transport(Cytosol to Golgi apparatus)
   1,2-diacylglycerol-LD-PC pool [cytosol] <=> 1,2-diacylglycerol-LD-PC pool [Golgi apparatus]

3552. 1,2-diacylglycerol-LD-PC pool transport(Cytosol to Nucleus)
   1,2-diacylglycerol-LD-PC pool [cytosol] <=> 1,2-diacylglycerol-LD-PC pool [nucleus]

3553. 1,2-diacylglycerol-LD-PC pool transport(Cytosol to Extracellular)
   1,2-diacylglycerol-LD-PC pool [cytosol] => 1,2-diacylglycerol-LD-PC pool [extracellular]

3554. 1,2-diacylglycerol-LD-PI pool transport(Cytosol to Extracellular)
   1,2-diacylglycerol-LD-PI pool [cytosol] <=> 1,2-diacylglycerol-LD-PI pool [nucleus]

3555. CDP-diacylglycerol-CL pool transport(Cytosol to Mitochondria)
   CDP-diacylglycerol-CL pool [cytosol] <=> CDP-diacylglycerol-CL pool [mitochondria]

3556. fatty acid-chylomicron pool transport(Cytosol to Extracellular)
   fatty acid-chylomicron pool [cytosol] => fatty acid-chylomicron pool [extracellular]

3557. fatty acid-VLDL pool transport(Cytosol to Extracellular)
   fatty acid-VLDL pool [cytosol] => fatty acid-VLDL pool [extracellular]

3558. phosphatidate-LD-PI pool transport(Cytosol to Mitochondria)
   phosphatidate-LD-PI pool [cytosol] <=> phosphatidate-LD-PI pool [mitochondria]

3559. phosphatidate-LD-PI pool transport(Cytosol to Endoplasmic reticulum)
   phosphatidate-LD-PI pool [cytosol] <=> phosphatidate-LD-PI pool [endoplasmic reticulum]

3560. phosphatidate-LD-PI pool transport (Cytosol to Golgi apparatus)
   phosphatidate-LD-PI pool [cytosol] <=> phosphatidate-LD-PI pool [Golgi apparatus]

3561. phosphatidate-LD-PS pool transport (Cytosol to Endoplasmic reticulum)
   phosphatidate-LD-PS pool [cytosol] <=> phosphatidate-LD-PS pool [endoplasmic reticulum]

3562. phosphatidate-LD-PS pool transport (Cytosol to Golgi apparatus)
   phosphatidate-LD-PS pool [cytosol] <=> phosphatidate-LD-PS pool [Golgi apparatus]

3563. protein transport (Cytosol to Endoplasmic reticulum)
   [protein] [cytosol] <=> [protein] [endoplasmic reticulum]

3564. N-formyl-L-glutamate transport (Cytosol to Extracellular)
   N-formyl-L-glutamate [cytosol] => N-formyl-L-glutamate [extracellular]

3565. MAR10073
   ATP [cytosol] + H2O [cytosol] + alpha-muricholic acid [cytosol] => ADP [cytosol] + H+ [cytosol] + Pi [cytosol] + alpha-muricholic acid [extracellular]
   Genes: ABCB11 or ABCC3
   Evidence: PMID 2018466, 6861760

3566. MAR10075
   ATP [cytosol] + H2O [cytosol] + beta-muricholic acid [cytosol] => ADP [cytosol] + H+ [cytosol] + Pi [cytosol] + beta-muricholic acid [extracellular]
   Genes: ABCB11 or ABCC3
   Evidence: PMID 2018466, 6861760

3567. MAR10079
   ATP [cytosol] + H2O [cytosol] + tauro-alpha-muricholic acid [cytosol] => ADP [cytosol] + H+ [cytosol] + Pi [cytosol] + tauro-alpha-muricholic acid [extracellular]
   Genes: ABCB11 or ABCC3
   Evidence: PMID 17404808, 19498215

3568. MAR10100
   ATP [cytosol] + H2O [cytosol] + taurodehydrocholic acid [cytosol] => ADP [cytosol] + H+ [cytosol] + Pi [cytosol] + taurodehydrocholic acid [extracellular]
   Genes: ABCB11 or ABCC3
   Evidence: PMID 17404808, 19498215

3569. MAR10101
   ATP [cytosol] + H2O [cytosol] + taurohyocholic acid [cytosol] => ADP [cytosol] + H+ [cytosol] + Pi [cytosol] + taurohyocholic acid [extracellular]
   Genes: ABCB11 or ABCC3
   Evidence: PMID 17404808, 19498215

3570. MAR10102
   ATP [cytosol] + H2O [cytosol] + glycohyocholic acid [cytosol] => ADP [cytosol] + H+ [cytosol] + Pi [cytosol] + glycohyocholic acid [extracellular]
   Genes: ABCB11 or ABCC3
   Evidence: PMID 17404808, 19498215

3571. MAR10104
   ATP [cytosol] + H2O [cytosol] + murideoxycholic acid [cytosol] => ADP [cytosol] + H+ [cytosol] + Pi [cytosol] + murideoxycholic acid [extracellular]
   Genes: ABCB11 or ABCC3
   Evidence: PMID 17404808, 19498215

3572. MAR10109
   ATP [cytosol] + H2O [cytosol] + glycodehydrocholic acid [cytosol] => ADP [cytosol] + H+ [cytosol] + Pi [cytosol] + glycodehydrocholic acid [extracellular]
   Genes: ABCB11 or ABCC3
   Evidence: PMID 17404808, 19498215

3573. MAR10115
   ATP [cytosol] + H2O [cytosol] + tauro-beta-muricholic acid [cytosol] => ADP [cytosol] + H+ [cytosol] + Pi [cytosol] + tauro-beta-muricholic acid [extracellular]
   Genes: ABCB11 or ABCC3
   Evidence: PMID 17404808, 19498215

3574. MAR10117
   ATP [cytosol] + H2O [cytosol] + tauro-omega-muricholic acid [cytosol] => ADP [cytosol] + H+ [cytosol] + Pi [cytosol] + tauro-omega-muricholic acid [extracellular]
   Genes: ABCB11 or ABCC3
   Evidence: PMID 17404808, 19498215

3575. MAR10126
   ATP [cytosol] + H2O [cytosol] + glycohyodeoxycholic acid [cytosol] => ADP [cytosol] + H+ [cytosol] + Pi [cytosol] + glycohyodeoxycholic acid [extracellular]
   Genes: ABCB11 or ABCC3
   Evidence: PMID 17404808, 19498215

3576. MAR13084
   dAMP [cytosol] <=> dAMP [nucleus]

3577. MAR13086
   RNA [nucleus] => RNA [cytosol]
   Genes: NUP160 and TPR and NDC1 and NUP133 and NUP37 and SEH1L and NUP50 and AAAS and NUP188 and RAE1 and NUP93 and NUP88 and NUP98 and NUP107 and NUP155 and GLE1 and NUP43 and NUP153 and NUP85 and NUP214 and NUP210 and NUP42 and NUP54 and NUP58 and RANBP2 and AHCTF1 and NUP205 and SEC13 and DDX19A and NUP35 and POM121C and NUP62
   Evidence: PMID 25836925

3578. MAR00025
   activation-ppara [nucleus] => activation-ppara [cytosol]
   Genes: ME1 or TRIB3 or SULT2A1 [LOC514658] or HMGCS1 or SLC27A1 or GLIPR1 or RGL1 or TNFRSF21 or TIAM2 or PLIN2 or NPAS2 or TXNRD1
   Evidence: PMID 12505311, 14999402, 19710929, 17604218, 16476485, 18288277, 16503871, 10529898, 11330046

3579. MAR00026
   activation-ppara [cytosol] => activation-ppara [endoplasmic reticulum]
   Genes: FDFT1 or HMGCR or CYP1A1 or FADS1 or CYP7A1
   Evidence: PMID 12505311, 14999402, 19710929, 17604218, 16476485, 18288277, 16503871, 10529898, 11330046

3580. MAR00027
   activation-ppara [cytosol] => activation-ppara [mitochondria]
   Genes: ALAS1 or CPT1A or ACADM or HMGCS2 or ACSL1 or CPT2
   Evidence: PMID 12505311, 14999402, 19710929, 17604218, 16476485, 18288277, 16503871, 10529898, 11330046

3581. MAR00028
   activation-ppara [cytosol] => activation-ppara [peroxisome]
   Genes: ACOX1 or PEX11A
   Evidence: PMID 12505311, 14999402, 19710929, 17604218, 16476485, 18288277, 16503871, 10529898, 11330046

3582. MAR00029
   activation-ppara [cytosol] => activation-ppara [extracellular]
   Genes: APOA5 or APOA1 or CCN2 or CD36 or AGT or APOA2 or ABCA1 or ANGPTL4
   Evidence: PMID 12505311, 14999402, 19710929, 17604218, 16476485, 18288277, 16503871, 10529898, 11330046

3583. MAR00030
   activation-ppara [cytosol] => activation-ppara [nucleus]
   Genes: PDK4 or FAS or SREBF1 or SCD or PLTP or SULT2A1 [LOC514658] or CBX1 [LOC101904753] or CPT1A or APOA5 or EHHADH or ACADM or APOA1 or SLC27A1 or HMGCS2 or FADS2 or CD36 or MTTP or PLIN2 or FADS1 or ACSL1 or UGT2B4 [LOC615303] or CPT2 or APOA2 or ACOX1 or FABP1 or ABCA1 or PLIN1 or PEX11A or SLC27A4 or GPD1 or ANGPTL4 or FASN or LPL or CIDEA or PNPLA2 or DGAT1 or PDIA2 or ACACA
   Evidence: PMID 12505311, 14999402, 19710929, 17604218, 16476485, 18288277, 16503871, 10529898, 11330046

3584. MAR09580
   Ca2+ [cytosol] + 4 Li+ [extracellular] => Ca2+ [extracellular] + 4 Li+ [cytosol]
   Genes: SLC8B1

3585. Na+/Ca2+-NH4+ Antiport
   Ca2+ [extracellular] + 4 Na+ [cytosol] + NH4+ [extracellular] <=> Ca2+ [cytosol] + 4 Na+ [extracellular] + NH4+ [cytosol]
   Genes: SLC24A1 or SLC24A2
   Evidence: PMID 10484410, 10662833, 11294880, 12379639, 14770312, 9478004

3586. MAR07629, EC 3.6.3.8
   ATP [cytosol] + 2 Ca2+ [cytosol] + H2O [cytosol] => ADP [cytosol] + 2 Ca2+ [extracellular] + H+ [cytosol] + Pi [cytosol]
   Genes: ATP2C1 or ATP2B4 or ATP2C2 or ATP2B3 or ATP2B1 or ATP2A3 or ATP2B2 or ATP2A2 or ATP2A1

3587. Transport of Homocarnosine
   Ca2+ [cytosol] + H+ [extracellular] + homocarnosine [cytosol] <=> Ca2+ [extracellular] + H+ [cytosol] + homocarnosine [extracellular]
   Evidence: PMID 24514908

3588. Calcium (Ca+2) Transport via Diffusion (Extracellular to Cytosol)
   Ca2+ [extracellular] <=> Ca2+ [cytosol]
   Evidence: PMID 21749716

3589. MAR07630
   Ca2+ [cytosol] + 3 Na+ [extracellular] => Ca2+ [extracellular] + 3 Na+ [cytosol]
   Genes: SLC8A2 or SLC8A1

3590. MAR07631
   Ca2+ [cytosol] + K+ [cytosol] + 4 Na+ [extracellular] => Ca2+ [extracellular] + K+ [extracellular] + 4 Na+ [cytosol]
   Genes: SLC24A1 or SLC24A4 or SLC24A2 or SLC24A3 or SLC24A5

3591. MAR07632
   Ca2+ [cytosol] + 4 Na+ [extracellular] + NH3 [cytosol] => Ca2+ [extracellular] + 4 Na+ [cytosol] + NH3 [extracellular]
   Genes: SLC24A1 or SLC24A2

3592. Ca ATPase, EC 3.6.3.6
   ATP [cytosol] + Ca2+ [cytosol] + H2O [cytosol] => ADP [cytosol] + Ca2+ [extracellular] + H+ [extracellular] + Pi [cytosol]
   Genes: ATP2B4 or ATP2B3 or ATP2B1 or ATP2B2
   Evidence: PMID 7876199, 8396145

3593. MAR09581
   guanidine [cytosol] <=> guanidine [extracellular]
   Genes: SLC22A3 or SLC22A1

3594. MAR09582
   guanidine [extracellular] + H+ [extracellular] => guanidine [cytosol] + H+ [cytosol]
   Genes: SLC47A1 or SLC47A2

3595. MAR09583
   metformin [cytosol] <=> metformin [extracellular]
   Genes: SLC22A2 or SLC22A1

3596. MAR09584
   H+ [extracellular] + metformin [extracellular] => H+ [cytosol] + metformin [cytosol]
   Genes: SLC47A1 or SLC47A2

3597. MAR00018
   cholesterol [cytosol] <=> cholesterol [extracellular]
   Genes: NPC1L1

3598. MAR00019
   cholesterol-ester pool [extracellular] => cholesterol-ester pool [lysosome]
   Genes: SCARB1

3599. MAR03597
   cholesterol-ester pool [lysosome] => cholesterol-ester pool [endoplasmic reticulum]

3600. MAR00020
   cholesterol-ester pool [cytosol] <=> cholesterol-ester pool [endoplasmic reticulum]

3601. MAR00444
   glycerol [cytosol] <=> glycerol [extracellular]
   Genes: AQP7 or AQP3
   Evidence: PMID 9124577

3602. Water And Glycerol Transport by Aqp
   glycerol [extracellular] + H2O [extracellular] <=> glycerol [cytosol] + H2O [cytosol]
   Genes: AQP9 or AQP10 or AQP7 or AQP3

3603. MAR00446
   glycerol [cytosol] <=> glycerol [mitochondria]
   Evidence: PMID 9124577

3604. MAR00469
   ATP [cytosol] + H2O [cytosol] + PE-LD pool [cytosol] => ADP [cytosol] + H+ [cytosol] + PE-LD pool [extracellular] + Pi [cytosol]
   Evidence: PMID 12663868, 16622704, 17404808

3605. Phosphatidylethanolamine Flippase, EC 3.6.3.1
   ATP [cytosol] + H2O [cytosol] + PE-LD pool [extracellular] => ADP [cytosol] + H+ [cytosol] + PE-LD pool [cytosol] + Pi [cytosol]
   Genes: ATP8A1 or ATP10A
   Evidence: PMID 10198212, 10856717, 11353404

3606. MAR08528
   PE-LD pool [cytosol] <=> PE-LD pool [mitochondria]

3607. MAR08527
   PE-LD pool [cytosol] <=> PE-LD pool [Golgi apparatus]

3608. Phosphatidylethanolamine Flippase, EC 3.6.3.1
   ATP [cytosol] + H2O [cytosol] + PE-LD pool [cytosol] => ADP [cytosol] + H+ [cytosol] + PE-LD pool [mitochondria] + Pi [cytosol]
   Genes: ATP8A1 or ATP10A
   Evidence: PMID 10198212, 10856717, 11353404

3609. Phosphatidylethanolamine Transport, EC 2.3.1.12
   PE-LD pool [extracellular] <=> PE-LD pool [cytosol]
   Evidence: PMID 11591435, 12814641, 15599942, 1679347, 7487879, 8188243

3610. MAR01910
   ATP [endoplasmic reticulum] + cholesterol [endoplasmic reticulum] + H2O [endoplasmic reticulum] => ADP [endoplasmic reticulum] + cholesterol [cytosol] + H+ [endoplasmic reticulum] + Pi [endoplasmic reticulum]
   Evidence: PMID 15209530

3611. MAR01911
   ATP [cytosol] + cholesterol [cytosol] + H2O [cytosol] => ADP [cytosol] + cholesterol [extracellular] + H+ [cytosol] + Pi [cytosol]
   Genes: (ABCG5 and ABCG8) or ABCA1 or ABCG1
   Evidence: PMID 12663868, 16622704, 17404808

3612. 3'-phosphoadenylyl-sulfate:cholesterol sulfotransferase, EC 2.8.2.2
   cholesterol + PAPS => cholesterol-sulfate + H+ + PAP  (cytosol)
   Genes: SULT2B1

3613. MAR07949
   cholesterol-sulfate [cytosol] <=> cholesterol-sulfate [endoplasmic reticulum]

3614. Transport of Cholesterol Sulfate, Extracellular Space, within Lipoproteins
   cholesterol-sulfate [cytosol] => cholesterol-sulfate [extracellular]
   Evidence: PMID 10998465

3615. MAR01915
   cholesterol [cytosol] <=> cholesterol [mitochondria]

3616. MAR05046
   cholesterol [lysosome] <=> cholesterol [mitochondria]
   Genes: STARD3

3617. Cholesterol Intracellular Transport
   cholesterol [endoplasmic reticulum] <=> cholesterol [mitochondria]
   Evidence: PMID 12370263, 12770731

3618. MAR01917
   cholesterol [cytosol] <=> cholesterol [lysosome]
   Genes: HDLBP or NPC1

3619. MAR05045
   cholesterol [lysosome] <=> cholesterol [endoplasmic reticulum]

3620. MAR01530
   cholesterol [cytosol] <=> cholesterol [endoplasmic reticulum]

3621. ATP-Binding Cassette (ABC) Tcdb:3.A.1.204.5
   ATP [endoplasmic reticulum] + cholesterol [endoplasmic reticulum] + H2O [endoplasmic reticulum] => ADP [endoplasmic reticulum] + cholesterol [extracellular] + H+ [endoplasmic reticulum] + Pi [endoplasmic reticulum]
   Genes: ABCG5 and ABCG8
   Evidence: PMID 15209530

3622. MAR01916
   cholesterol [cytosol] <=> cholesterol [Golgi apparatus]
   Genes: HDLBP or NPC1

3623. MAR08661
   ATP [cytosol] + cholesterol [Golgi apparatus] + H2O [cytosol] => ADP [cytosol] + cholesterol [cytosol] + H+ [cytosol] + Pi [cytosol]
   Genes: ABCA1

3624. MAR04321
   fructose [cytosol] <=> fructose [extracellular]
   Genes: SLC2A9 or SLC2A11 or SLC2A8 or SLC2A5 or SLC2A2
   Evidence: PMID 12750891

3625. MAR08872
   fructose [extracellular] + Na+ [extracellular] => fructose [cytosol] + Na+ [cytosol]
   Genes: SLC5A9

3626. MAR04861
   inositol [cytosol] <=> inositol [extracellular]
   Genes: SLC2A13
   Evidence: PMID 10785372, 1313850, 1992775, 3085711, 7822436, 8240303

3627. MAR08911
   inositol [extracellular] + Na+ [extracellular] => inositol [cytosol] + Na+ [cytosol]
   Genes: SLC5A3

3628. MAR04860
   inositol [cytosol] => inositol [endoplasmic reticulum]
   Evidence: PMID 10785372, 1313850, 1992775, 3085711, 7822436, 8240303

3629. MAR08912
   inositol [extracellular] + 2 Na+ [extracellular] => inositol [cytosol] + 2 Na+ [cytosol]
   Genes: SLC5A11 or SLC5A3

3630. MAR09611
   H+ [extracellular] + inositol [extracellular] => H+ [cytosol] + inositol [cytosol]
   Genes: SLC2A13

3631. MAR04958
   ribose [cytosol] <=> ribose [extracellular]
   Evidence: PMID 15234337

3632. Ribose Transport in via Proton Symporter
   H+ [extracellular] + ribose [extracellular] => H+ [cytosol] + ribose [cytosol]
   Evidence: PMID 15234337

3633. MAR04989
   nicotinate [cytosol] <=> nicotinate [extracellular]
   Evidence: PMID 17928533

3634. Transport of Nicotinate
   H+ [extracellular] + nicotinate [extracellular] => H+ [cytosol] + nicotinate [cytosol]
   Genes: SLC22A13
   Evidence: PMID 18411268, 15728713

3635. Nicotinate Transport by Smct1
   Na+ [extracellular] + nicotinate [extracellular] <=> Na+ [cytosol] + nicotinate [cytosol]
   Genes: SLC5A8

3636. MAR04992
   creatine [cytosol] <=> creatine [extracellular]
   Genes: SLC6A8
   Evidence: PMID 11165387, 12110547, 12145274, 15918910, 3896131, 9386672

3637. MAR08429
   creatine [extracellular] + 2 Na+ [extracellular] => creatine [cytosol] + 2 Na+ [cytosol]
   Genes: SLC6A8

3638. MAR08428
   creatine [cytosol] => creatine [mitochondria]

3639. MAR04999
   histamine [cytosol] <=> histamine [extracellular]
   Genes: SLC22A2 or SLC22A3 or SLC22A1
   Evidence: PMID 12883891

3640. S-Adenosyl-L-Methionine:Histamine N-Tele-Methyltransferase, Extracellular
   histamine + SAM => H+ + SAH + N-methylhistamine  (extracellular)
   Genes: HNMT
   Evidence: PMID 12358773

3641. MAR05003
   cytidine [cytosol] <=> cytidine [extracellular]
   Genes: SLC29A1 or SLC29A2
   Evidence: PMID 12838422, 12006583, 14747464, 16595656, 17187757, 17279066, 7479738

3642. MAR06361
   cytidine [extracellular] + 2 Na+ [extracellular] => cytidine [cytosol] + 2 Na+ [cytosol]
   Genes: SLC28A3
   Evidence: PMID 12856181

3643. MAR07723
   cytidine [cytosol] <=> cytidine [mitochondria]
   Genes: SLC29A1

3644. MAR08447
   cytidine [cytosol] <=> cytidine [nucleus]

3645. MAR07722
   cytidine [cytosol] <=> cytidine [lysosome]
   Genes: SLC29A3

3646. Cytidine Transport in via Proton Symport, Reversible
   cytidine [extracellular] + H+ [extracellular] <=> cytidine [cytosol] + H+ [cytosol]
   Genes: SLC28A3

3647. MAR05008
   deoxyuridine [cytosol] <=> deoxyuridine [extracellular]
   Genes: SLC29A1 or SLC29A2
   Evidence: PMID 12838422, 12006583, 14747464, 16595656, 17187757, 17279066, 7479738

3648. MAR06352
   deoxyuridine [extracellular] + Na+ [extracellular] => deoxyuridine [cytosol] + Na+ [cytosol]
   Genes: SLC28A2 or SLC28A3
   Evidence: PMID 12856181, 10772724

3649. MAR08868
   deoxyuridine [cytosol] <=> deoxyuridine [nucleus]

3650. MAR06362
   deoxyuridine [extracellular] + 2 Na+ [extracellular] => deoxyuridine [cytosol] + 2 Na+ [cytosol]
   Genes: SLC28A3
   Evidence: PMID 12856181

3651. MAR05013
   spermine [cytosol] <=> spermine [extracellular]
   Genes: SLC22A1
   Evidence: PMID 1526979

3652. Spermine Transport via Proton Antiport
   H+ [cytosol] + spermine [extracellular] <=> H+ [extracellular] + spermine [cytosol]
   Evidence: PMID 21749716

3653. MAR06928
   spermine [cytosol] <=> spermine [peroxisome]

3654. MAR05021
   ascorbate [extracellular] + Na+ [extracellular] => ascorbate [cytosol] + Na+ [cytosol]
   Genes: SLC23A2 or SLC23A1
   Evidence: PMID 14977409

3655. MAR08618
   ascorbate [cytosol] <=> ascorbate [extracellular]

3656. MAR06275
   ascorbate [extracellular] + 2 Na+ [extracellular] => ascorbate [cytosol] + 2 Na+ [cytosol]
   Genes: SLC23A2 or SLC23A1
   Evidence: PMID 12845532

3657. Transport of L-Ascorbate by Svct1 Or Svct2 Transporter
   ascorbate [extracellular] + ATP [cytosol] + H2O [cytosol] + 2 Na+ [extracellular] => ADP [cytosol] + ascorbate [cytosol] + H+ [cytosol] + 2 Na+ [cytosol] + Pi [cytosol]
   Genes: SLC23A2 or SLC23A1
   Evidence: PMID 18094143, 11396616, 17222174
   Note: https://doi.org/10.1258/000456306775141713 chapter 19, page 395-398

3658. MAR05034
   thymidine [cytosol] <=> thymidine [extracellular]
   Genes: SLC29A1 or SLC29A2
   Evidence: PMID 12838422, 12006583, 14747464, 16595656, 17187757, 17279066, 7479738

3659. MAR06356
   2 Na+ [extracellular] + thymidine [extracellular] => 2 Na+ [cytosol] + thymidine [cytosol]
   Genes: SLC28A3
   Evidence: PMID 12856181

3660. MAR05033
   thymidine [cytosol] <=> thymidine [mitochondria]
   Genes: SLC29A1
   Evidence: PMID 12838422, 12006583, 14747464, 16595656, 17187757, 17279066, 7479738

3661. MAR07726
   thymidine [cytosol] <=> thymidine [lysosome]
   Genes: SLC29A3

3662. Thymidine Transport in via Proton Symport Reversible
   H+ [extracellular] + thymidine [extracellular] <=> H+ [cytosol] + thymidine [cytosol]
   Genes: SLC28A3

3663. MAR05035
   uridine [cytosol] <=> uridine [extracellular]
   Genes: SLC29A1 or SLC29A2
   Evidence: PMID 12838422, 12006583, 14747464, 16595656, 17187757, 17279066, 7479738

3664. MAR06351
   Na+ [extracellular] + uridine [extracellular] => Na+ [cytosol] + uridine [cytosol]
   Genes: SLC28A2
   Evidence: PMID 12856181, 10772724

3665. MAR07719
   uridine [cytosol] <=> uridine [mitochondria]
   Genes: SLC29A1

3666. MAR08862
   uridine [cytosol] <=> uridine [nucleus]

3667. MAR07718
   uridine [cytosol] <=> uridine [lysosome]
   Genes: SLC29A3

3668. Uridine Transport in via Proton Symport Reversible
   H+ [extracellular] + uridine [extracellular] <=> H+ [cytosol] + uridine [cytosol]
   Genes: SLC28A3

3669. MAR06358
   2 Na+ [extracellular] + uridine [extracellular] => 2 Na+ [cytosol] + uridine [cytosol]
   Genes: SLC28A3
   Evidence: PMID 12856181

3670. MAR05041
   deoxyguanosine [extracellular] + Na+ [extracellular] => deoxyguanosine [cytosol] + Na+ [cytosol]
   Genes: SLC28A2
   Evidence: PMID 12856181, 10772724

3671. MAR06366
   deoxyguanosine [cytosol] <=> deoxyguanosine [extracellular]
   Genes: SLC29A1 or SLC29A2
   Evidence: PMID 12838422, 12006583, 14747464, 16595656, 17187757, 17279066, 7479738

3672. MAR06359
   deoxyguanosine [extracellular] + 2 Na+ [extracellular] => deoxyguanosine [cytosol] + 2 Na+ [cytosol]
   Genes: SLC28A3
   Evidence: PMID 12856181

3673. MAR04997
   deoxyguanosine [cytosol] => deoxyguanosine [mitochondria]
   Genes: SLC29A1 or SLC29A2
   Evidence: PMID 12006583, 16595656, 17187757, 3566277

3674. MAR05987
   Fe2+ [extracellular] + H+ [extracellular] => Fe2+ [cytosol] + H+ [cytosol]
   Genes: SLC11A1 or SLC11A2 or SLC40A1
   Evidence: PMID 14530970

3675. MAR09197
   Fe2+ [cytosol] => Fe2+ [extracellular]
   Genes: SLC40A1

3676. MAR05420
   Fe2+ [cytosol] => Fe2+ [mitochondria]
   Genes: SLC25A28

3677. Transport of Iron (Fe2+), Mitochondrial
   Fe2+ [cytosol] + H+ [inner mitochondria] => Fe2+ [mitochondria] + H+ [mitochondria]
   Evidence: PMID 10383398, 12755454

3678. MAR05989
   H+ [extracellular] + zinc [extracellular] => H+ [cytosol] + zinc [cytosol]
   Genes: SLC7A6 or SLC39A14 or SLC11A2 or SLC39A8 or SLC39A5 or SLC39A6 or SLC39A3 or SLC39A1 or SLC39A4 or SLC39A10
   Evidence: PMID 14530970

3679. MAR06370
   zinc [cytosol] => zinc [extracellular]
   Genes: SLC30A1
   Evidence: PMID 12748859

3680. MAR09199
   zinc [cytosol] => zinc [Golgi apparatus]
   Genes: SLC30A6 or SLC30A7

3681. MAR09200
   zinc [cytosol] <=> zinc [endoplasmic reticulum]
   Genes: SLC39A7

3682. MAR06059
   H+ [extracellular] + thiamin [extracellular] => H+ [cytosol] + thiamin [cytosol]
   Genes: SLC19A2 or SLC19A3
   Evidence: PMID 14770311

3683. Thiamine Transport in via Proton Symport, Mitochondrial, EC 2.3.1.21
   thiamin [cytosol] + H+ [inner mitochondria] => H+ [mitochondria] + thiamin [mitochondria]
   Evidence: PMID 12014993

3684. Transport of Thiamine
   ATP [cytosol] + H2O [cytosol] + thiamin [cytosol] => ADP [cytosol] + H+ [cytosol] + Pi [cytosol] + thiamin [extracellular]
   Evidence: PMID 10964259, 8254515
   Note: https://doi.org/10.1258/000456306775141713 chapter 11, page 275

3685. Thiamine Transprot (Passive - Red Blood Cell)
   thiamin [extracellular] <=> thiamin [cytosol]
   Evidence: PMID 21749716

3686. Thiamine Transport in via Proton Antiport
   H+ [cytosol] + thiamin [extracellular] <=> H+ [extracellular] + thiamin [cytosol]
   Genes: SLC19A2 or SLC19A3

3687. MAR06241
   noradrenaline [cytosol] <=> noradrenaline [extracellular]
   Genes: SLC22A2 or SLC22A3 or SLC29A4 or SLC22A1
   Evidence: PMID 12883891

3688. MAR06242
   2 Na+ [extracellular] + noradrenaline [extracellular] => 2 Na+ [cytosol] + noradrenaline [cytosol]
   Genes: SLC6A2 or SLC6A3

3689. MAR07637
   2 ATP [cytosol] + 2 H2O [cytosol] + 3 noradrenaline [cytosol] => 2 ADP [cytosol] + 2 H+ [cytosol] + 3 noradrenaline [extracellular] + 2 Pi [cytosol]
   Genes: SLC18A1 or SLC18A2

3690. MAR09615
   Na+ [extracellular] + noradrenaline [extracellular] => Na+ [cytosol] + noradrenaline [cytosol]
   Genes: SLC6A2 or SLC6A3

3691. Secretion of Noradrenaline  via Secretory Vesicle (ATP Driven), EC 2.7.7.18
   ATP [cytosol] + H2O [cytosol] + noradrenaline [cytosol] => ADP [cytosol] + H+ [cytosol] + noradrenaline [extracellular] + Pi [cytosol]
   Genes: SLC18A1 or SLC18A2
   Evidence: PMID 12827358, 15383652

3692. MAR06243
   serotonin [cytosol] <=> serotonin [extracellular]
   Genes: SLC22A2 or SLC22A3 or SLC29A4 or SLC22A1
   Evidence: PMID 12883891

3693. MAR06244
   2 K+ [cytosol] + 2 Na+ [extracellular] + serotonin [extracellular] => 2 K+ [extracellular] + 2 Na+ [cytosol] + serotonin [cytosol]
   Genes: SLC6A4

3694. Serotonin Transport by Ent4
   H+ [extracellular] + serotonin [extracellular] <=> H+ [cytosol] + serotonin [cytosol]
   Genes: SLC29A4

3695. MAR09612
   Na+ [extracellular] + serotonin [extracellular] => Na+ [cytosol] + serotonin [cytosol]

3696. MAR06251
   LTD4 [cytosol] <=> LTD4 [extracellular]
   Evidence: PMID 12883891, 12856180, 11023036, 1554704, 18021224, 4553030, 793184, 8725559, 8781017, 12739169

3697. MAR06254
   leukotriene A4 [cytosol] <=> leukotriene A4 [extracellular]
   Genes: SLC22A10 [LOC522784]
   Evidence: PMID 12883891, 12856180, 11023036, 1554704, 18021224, 4553030, 793184, 8725559, 8781017, 12739169

3698. MAR06255
   leukotriene B4 [cytosol] <=> leukotriene B4 [extracellular]
   Genes: SLC22A10 [LOC522784]
   Evidence: PMID 12883891, 12856180, 11023036, 1554704, 18021224, 4553030, 793184, 8725559, 8781017, 12739169

3699. MAR06256
   leukotriene F4 [cytosol] <=> leukotriene F4 [extracellular]
   Genes: SLC22A10 [LOC522784]
   Evidence: PMID 12883891, 12856180, 11023036, 1554704, 18021224, 4553030, 793184, 8725559, 8781017, 12739169

3700. MAR06257
   reverse triiodthyronine [cytosol] <=> reverse triiodthyronine [extracellular]
   Genes: SLCO4A1 or SLCO1C1
   Evidence: PMID 12883891, 12856180, 11023036, 1554704, 18021224, 4553030, 793184, 8725559, 8781017, 12739169

Subsystem: Transport reactions